One subsystem of output (mishakula-group/BioEMMA_article), a genome-scale metabolic model of an organism or community that the file does not name: 3 reactions and 7 genes.

reaction | equation | compartment | EC | gene rule | PMID
Malonyl-CoA:[acyl-carrier-protein] S-malonyltransferase | Malonyl-CoA + ACP -> CoA + Malonyl-acyl-carrierprotein- | cytosol | 2.3.1.39 | BJKHBEAE_00184 or BJKHBEAE_00287 or BJKHBEAE_00933 or BJKHBEAE_01365 or BJKHBEAE_01531 | -
malonyl-[acyl-carrier-protein] carboxy-lyase | H+ + Malonyl-acyl-carrierprotein- -> CO2 + Acetyl-ACP | cytosol | 2.3.1.-, 2.3.1.41, 4.1.1.- | - | -
dTDP-4-amino-4,6-dideoxy-D-glucose acetyltransferase | Acetyl-CoA + dTDP-4-amino-4,6-dideoxy-D-galactose -> H+ + CoA + dTDP-4-acetamido-4,6-dideoxy-D-galactose | cytosol | 2.3.1.39 | BJKHBEAE_00798 or BJKHBEAE_01365 or BJKHBEAE_03065 | -

Genes: BJKHBEAE_00184, BJKHBEAE_00287, BJKHBEAE_00933, BJKHBEAE_01365, BJKHBEAE_01531, BJKHBEAE_00798, BJKHBEAE_03065

Subsystem: mupirocin biosynthesis